Cardiolipin Biosynthesis CL(18:0/18:1(11Z)/16:1(9Z)/18:1(11Z)) (SMP0069550, PW070563)

Organism: Mus musculus
Category: Metabolite Pathway / Metabolic
Propagated by homology from SMP0028101

Summary
Cardiolipin (CL) is an important component of the inner mitochondrial membrane where it constitutes about 20% of the total lipid composition. It is essential for the optimal function of numerous enzymes that are involved in mitochondrial energy metabolism (Wikipedia). Cardiolipin biosynthesis occurs mainly in the mitochondria, but there also exists an alternative synthesis route for CDP-diacylglycerol that takes place in the endoplasmic reticulum. This second route may supplement this pathway. All membrane-localized enzymes are coloured dark green in the image. First, dihydroxyacetone phosphate (or glycerone phosphate) from glycolysis is used by the cytosolic enzyme glycerol-3-phosphate dehydrogenase [NAD(+)] to synthesize sn-glycerol 3-phosphate. Second, the mitochondrial outer membrane enzyme glycerol-3-phosphate acyltransferase esterifies an acyl-group to the sn-1 position of sn-glycerol 3-phosphate to form 1-acyl-sn-glycerol 3-phosphate (lysophosphatidic acid or LPA). Third, the enzyme 1-acyl-sn-glycerol-3-phosphate acyltransferase converts LPA into phosphatidic acid (PA or 1,2-diacyl-sn-glycerol 3-phosphate) by esterifying an acyl-group to the sn-2 position of the glycerol backbone. PA is then transferred to the inner mitochondrial membrane to continue cardiolipin synthesis. Fourth, magnesium-dependent phosphatidate cytidylyltransferase catalyzes the conversion of PA into CDP-diacylglycerol. Fifth, CDP-diacylglycerol--glycerol-3-phosphate 3-phosphatidyltransferase synthesizes phosphatidylglycerophosphate (PGP). Sixth, phosphatidylglycerophosphatase and protein-tyrosine phosphatase dephosphorylates PGP to form phosphatidylglycerol (PG). Last, cardiolipin synthase catalyzes the synthesis of cardiolipin by transferring a phosphatidyl group from a second CDP-diacylglycerol to PG. It requires a divalent metal cation cofactor.

Reactions and transport
1. NADH + Dihydroxyacetone phosphate + Hydrogen Ion => NAD + Glycerol 3-phosphate; enzyme: Glycerol-3-phosphate dehydrogenase [NAD(+)], cytoplasmic (Gpd1)
2. Stearoyl-CoA + Glycerol 3-phosphate => Coenzyme A + LPA(18:0/0:0); enzyme: Glycerol-3-phosphate acyltransferase 1, mitochondrial (Gpam)
3. LPA(18:0/0:0) + cis-Vaccenoyl-CoA => Coenzyme A + PA(18:0/18:1(11Z)); enzyme: 1-acyl-sn-glycerol-3-phosphate acyltransferase epsilon (Agpat5)
4. Transport: PA(18:0/18:1(11Z)) [Mitochondrial Outer Membrane] => PA(18:0/18:1(11Z)) [Mitochondrial Inner Membrane]
5. Cytidine triphosphate + PA(18:0/18:1(11Z)) => CDP-DG(18:0/18:1(11Z)) + Pyrophosphate; enzyme: Phosphatidate cytidylyltransferase 2 (Cds2); EC 2.7.7.41
6. CDP-DG(18:0/18:1(11Z)) + Glycerol 3-phosphate => Cytidine monophosphate + PGP(18:0/18:1(11Z)); enzyme: CDP-diacylglycerol--glycerol-3-phosphate 3-phosphatidyltransferase, mitochondrial (Pgs1); EC 2.7.8.5
7. Water + PGP(18:0/18:1(11Z)) => PG(18:0/18:1(11Z)) + Phosphate; enzyme: Phosphatidylglycerophosphatase and protein-tyrosine phosphatase 1 (Ptpmt1)
8. PG(18:0/18:1(11Z)) + CDP-DG(16:1(9Z)/18:1(11Z)) => Cytidine monophosphate + CL(18:0/18:1(11Z)/16:1(9Z)/18:1(11Z)); enzyme: Cardiolipin synthase (CMP-forming) (Crls1)

Linked pathways
Glycolysis via Dihydroxyacetone phosphate

Proteins
Glycerol-3-phosphate acyltransferase 1, mitochondrial (Gpam, Q61586); Phosphatidylglycerophosphatase and protein-tyrosine phosphatase 1 (Ptpmt1, Q66GT5); CDP-diacylglycerol--glycerol-3-phosphate 3-phosphatidyltransferase, mitochondrial (Pgs1, Q8BHF7); Phosphatidate cytidylyltransferase 2 (Cds2, Q99L43); 1-acyl-sn-glycerol-3-phosphate acyltransferase epsilon (Agpat5, Q9D1E8); Cardiolipin synthase (CMP-forming) (Crls1, Q80ZM8); Glycerol-3-phosphate dehydrogenase [NAD(+)], cytoplasmic (Gpd1, P13707)

Metabolites
CDP-DG(16:1(9Z)/18:1(11Z)); CDP-DG(18:0/18:1(11Z)); CL(18:0/18:1(11Z)/16:1(9Z)/18:1(11Z)); Coenzyme A; Cytidine monophosphate; Cytidine triphosphate; Dihydroxyacetone phosphate; Glycerol 3-phosphate; Hydrogen Ion; LPA(18:0/0:0); NAD; NADH; PA(18:0/18:1(11Z)); PG(18:0/18:1(11Z)); PGP(18:0/18:1(11Z)); Phosphate; Pyrophosphate; Stearoyl-CoA; Water; cis-Vaccenoyl-CoA

References
PMID 22409430